A KEGG organism pathway
Organism: Gracilibacillus caseinilyticus (Prokaryotes > Bacteria > Bacilli > Gracilibacillus)
Genes are placed on KEGG's reference pathway by orthology. The organism may not use every step.

Reaction sequence 1
1) Sulfate => Adenylyl sulfate. ATP + Sulfate <=> Diphosphate + Adenylyl sulfate (R00529, EC 2.7.7.4). Catalysed by sulfate adenylyltransferase: sat (MUN88_07895).
2) Adenylyl sulfate => 3'-Phosphoadenylyl sulfate. ATP + Adenylyl sulfate <=> ADP + 3'-Phosphoadenylyl sulfate (R00509, EC 2.7.1.25). Catalysed by adenylylsulfate kinase: cysC (MUN88_07890).
3) 3'-Phosphoadenylyl sulfate => Sulfite. Thioredoxin + 3'-Phosphoadenylyl sulfate <=> Thioredoxin disulfide + Sulfite + Adenosine 3',5'-bisphosphate (R02021, EC 1.8.4.8). Catalysed by phosphoadenosine phosphosulfate reductase: MUN88_07910.
4) Sulfite => Hydrogen sulfide. Hydrogen sulfide + 3 NADP+ + 3 H2O <=> Sulfite + 3 NADPH + 3 H+ (R00858, EC 1.8.1.2). Catalysed by sulfite reductase (NADPH) flavoprotein alpha-component: MUN88_07905; sulfite reductase (NADPH) hemoprotein beta-component: cysI (MUN88_07900).

Further reactions
- Hydrogen sulfide => L-Cysteine. O-Acetyl-L-serine + Hydrogen sulfide <=> L-Cysteine + Acetate (R00897, EC 2.5.1.47). Catalysed by cysteine synthase: cysK (MUN88_05225), cysK (MUN88_16730).

Other genes on the map
- MUN88_20580: DoxX family protein [K16937; EC 1.8.5.2]
- MUN88_20585: DoxX family protein [K16937; EC 1.8.5.2]

The pathway described above: Sulfur cycle - Gracilibacillus caseinilyticus
KEGG pathway gcs01320
Class: Pathway map

Modules complete in this genome
- Cysteine biosynthesis, serine => cysteine (M00021)
- Assimilatory sulfate reduction, sulfate => H2S (M00176)
